Pathway: Metabolic pathways - Brevibacterium luteolum (part 4 of 6)
KEGG pathway blut01100
Organism: Brevibacterium luteolum (Prokaryotes > Bacteria > Actinomycetota > Brevibacterium)
The steps and any description are KEGG's general ones. This genome's genes are matched to them by orthology.

[Further reactions]
OPC4-CoA <=> trans-2-Enoyl-OPC4-CoA. OPC4-CoA + FAD <=> trans-2-Enoyl-OPC4-CoA + FADH2 (R07896, EC 1.3.3.6). Catalysed by acyl-CoA oxidase: EW640_03315.
3-Oxo-OPC4-CoA <=> (+)-7-Isojasmonic acid CoA. (+)-7-Isojasmonic acid CoA + Acetyl-CoA <=> CoA + 3-Oxo-OPC4-CoA (R07899, EC 2.3.1.16). Catalysed by acetyl-CoA acyltransferase: EW640_01640, EW640_07480.
Pyruvate <=> Oxaloacetate. ATP + Pyruvate + HCO3- <=> ADP + Orthophosphate + Oxaloacetate (R00344, EC 6.4.1.1). Catalysed by pyruvate carboxylase: EW640_03610.
2-Oxoglutarate <=> L-Glutamate. L-Glutamate + NADP+ + H2O <=> 2-Oxoglutarate + Ammonia + NADPH + H+ (R00248, EC 1.4.1.4). Catalysed by glutamate dehydrogenase (NADP+): EW640_06455.
D-Erythrose 4-phosphate + Glycerone phosphate <=> Sedoheptulose 1,7-bisphosphate. Sedoheptulose 1,7-bisphosphate <=> Glycerone phosphate + D-Erythrose 4-phosphate (R01829, EC 4.1.2.13). Catalysed by fructose-bisphosphate aldolase, class II: fbaA.
7,8-Dihydroneopterin <=> 6-(Hydroxymethyl)-7,8-dihydropterin. 7,8-Dihydroneopterin <=> Glycolaldehyde + 6-(Hydroxymethyl)-7,8-dihydropterin (R03504, EC 4.1.2.25). Catalysed by dihydroneopterin aldolase / 2-amino-4-hydroxy-6-hydroxymethyldihydropteridine diphosphokinase: folK (EW640_13760).
6-(Hydroxymethyl)-7,8-dihydropterin <=> 6-Hydroxymethyl-7,8-dihydropterin diphosphate. ATP + 6-(Hydroxymethyl)-7,8-dihydropterin <=> AMP + 6-Hydroxymethyl-7,8-dihydropterin diphosphate (R03503, EC 2.7.6.3). Catalysed by dihydroneopterin aldolase / 2-amino-4-hydroxy-6-hydroxymethyldihydropteridine diphosphokinase: folK.
6-(Hydroxymethyl)-7,8-dihydropterin <=> Dihydropteroate. 6-(Hydroxymethyl)-7,8-dihydropterin + 4-Aminobenzoate <=> Dihydropteroate + H2O (R03066, EC 2.5.1.15). Catalysed by dihydropteroate synthase: folP (EW640_13755).
6-Hydroxymethyl-7,8-dihydropterin diphosphate <=> Dihydropteroate. 6-Hydroxymethyl-7,8-dihydropterin diphosphate + 4-Aminobenzoate <=> Diphosphate + Dihydropteroate (R03067, EC 2.5.1.15). Catalysed by dihydropteroate synthase: folP.
Dihydropteroate <=> Dihydrofolate. ATP + Dihydropteroate + L-Glutamate <=> ADP + Orthophosphate + Dihydrofolate (R02237, EC 6.3.2.12, 6.3.2.17). Catalysed by dihydrofolate synthase / folylpolyglutamate synthase: EW640_04495.
5'-Methylthioadenosine <=> S-Methyl-5-thio-D-ribose 1-phosphate. 5'-Methylthioadenosine + Orthophosphate <=> Adenine + S-Methyl-5-thio-D-ribose 1-phosphate (R01402, EC 2.4.2.28). Catalysed by purine-nucleoside/S-methyl-5'-thioadenosine phosphorylase / adenosine deaminase: pgeF.
Uroporphyrinogen III <=> Precorrin 2. 2 S-Adenosyl-L-methionine + Uroporphyrinogen III <=> 2 S-Adenosyl-L-homocysteine + Precorrin 2 (R03194, EC 2.1.1.107). Catalysed by uroporphyrinogen III methyltransferase / synthase: EW640_14010.
Geranylgeranyl diphosphate <=> Prephytoene diphosphate. 2 Geranylgeranyl diphosphate <=> Diphosphate + Prephytoene diphosphate (R02065, EC 2.5.1.32). Catalysed by 15-cis-phytoene synthase: EW640_12600.
Prephytoene diphosphate <=> 15-cis-Phytoene. Prephytoene diphosphate <=> Diphosphate + 15-cis-Phytoene (R04218, EC 2.5.1.32). Catalysed by 15-cis-phytoene synthase: EW640_12600.
Dolichyl phosphate D-mannose + [Protein]-L-serine <=> (Man)1 (Ser/Thr)1. Dolichyl phosphate D-mannose + [Protein]-L-serine <=> Dolichyl phosphate + G13027 (R07620, EC 2.4.1.109). Catalysed by dolichyl-phosphate-mannose-protein mannosyltransferase: EW640_07290.
5-Aminopentanoate <=> 5-Oxopentanoate. 5-Aminopentanoate + 2-Oxoglutarate <=> 5-Oxopentanoate + L-Glutamate (R02274, EC 2.6.1.48). Catalysed by 4-aminobutyrate aminotransferase / (S)-3-amino-2-methylpropionate transaminase / 5-aminovalerate transaminase: gabT.
5-Oxopentanoate <=> Glutarate. 5-Oxopentanoate + NAD+ + H2O <=> Glutarate + NADH + H+ (R02401, EC 1.2.1.20). Catalysed by succinate-semialdehyde dehydrogenase / glutarate-semialdehyde dehydrogenase: EW640_07440, EW640_07555, EW640_10030, EW640_10950.
Glutaryl-CoA <=> Crotonoyl-CoA. Glutaryl-CoA + Electron-transferring flavoprotein <=> Crotonoyl-CoA + Reduced electron-transferring flavoprotein + CO2 (R02488, EC 1.3.8.6). Catalysed by glutaryl-CoA dehydrogenase: EW640_00930.
L-2-Aminoadipate 6-semialdehyde <=> L-2-Aminoadipate (R13037). Catalysed by L-aminoadipate-semialdehyde dehydrogenase: EW640_13865.
L-2-Aminoadipate <=> 2-Oxoadipate. L-2-Aminoadipate + 2-Oxoglutarate <=> 2-Oxoadipate + L-Glutamate (R01939, EC 2.6.1.39). Catalysed by 2-aminoadipate transaminase: EW640_02280, EW640_12285, EW640_13075.
Hydrogenobyrinate a,c diamide <=> Cob(II)yrinate a,c diamide. Hydrogenobyrinate a,c diamide + Cobalt ion + ATP + H2O <=> Cob(II)yrinate a,c diamide + Orthophosphate + ADP + H+ (R05227, EC 6.6.1.2). Catalysed by cobaltochelatase CobS: EW640_09245; cobaltochelatase CobT: EW640_09250.
D-Glycerate <=> 2-Phospho-D-glycerate. D-Glycerate + ATP <=> 2-Phospho-D-glycerate + ADP (R08572, EC 2.7.1.165). Catalysed by glycerate 2-kinase: EW640_09290.
alpha-D-Glucose 6-phosphate <=> beta-D-Glucose 6-phosphate (R02739, EC 5.3.1.9). Catalysed by glucose-6-phosphate isomerase: EW640_03110.
Glycolate + Oxygen <=> Glyoxylate + Hydrogen peroxide (R00475, EC 1.1.3.15). Catalysed by glycolate dehydrogenase FAD-linked subunit: EW640_00895, EW640_08975, EW640_13090.
Glyoxylate + L-Glutamate <=> 2-Oxoglutarate + Glycine. Glycine + 2-Oxoglutarate <=> Glyoxylate + L-Glutamate (R00372, EC 2.6.1.-). Catalysed by 2-aminoadipate transaminase: EW640_02280, EW640_12285, EW640_13075.
Glyoxylate <=> Glycine. L-Alanine + Glyoxylate <=> Pyruvate + Glycine (R00369, EC 2.6.1.-). Catalysed by 2-aminoadipate transaminase: EW640_02280, EW640_12285, EW640_13075.
Malonyl-[acp] methyl ester <=> 3-Ketoglutaryl-[acp] methyl ester. Malonyl-[acp] methyl ester + Malonyl-[acyl-carrier protein] <=> 3-Ketoglutaryl-[acp] methyl ester + CO2 + Acyl-carrier protein (R10115, EC 2.3.1.179). Catalysed by 3-oxoacyl-[acyl-carrier-protein] synthase II: EW640_04105.
3-Ketoglutaryl-[acp] methyl ester <=> 3-Hydroxyglutaryl-[acp] methyl ester. 3-Ketoglutaryl-[acp] methyl ester + NADPH + H+ <=> 3-Hydroxyglutaryl-[acp] methyl ester + NADP+ (R10116, EC 1.1.1.100). Catalysed by 3-oxoacyl-[acyl-carrier protein] reductase: EW640_00585, EW640_01625, EW640_03220, EW640_03330, fabG, EW640_09535.
Glutaryl-[acp] methyl ester <=> 3-Ketopimeloyl-[acp] methyl ester. Glutaryl-[acp] methyl ester + Malonyl-[acyl-carrier protein] <=> 3-Ketopimeloyl-[acp] methyl ester + CO2 + Acyl-carrier protein (R10119, EC 2.3.1.179). Catalysed by 3-oxoacyl-[acyl-carrier-protein] synthase II: EW640_04105.
3-Ketopimeloyl-[acp] methyl ester <=> 3-Hydroxypimeloyl-[acp] methyl ester. 3-Ketopimeloyl-[acp] methyl ester + NADPH + H+ <=> 3-Hydroxypimeloyl-[acp] methyl ester + NADP+ (R10120, EC 1.1.1.100). Catalysed by 3-oxoacyl-[acyl-carrier protein] reductase: EW640_00585, EW640_01625, EW640_03220, EW640_03330, fabG, EW640_09535.
Riboflavin <=> FMN. ATP + Riboflavin <=> ADP + FMN (R00549, EC 2.7.1.26). Catalysed by riboflavin kinase / FMN adenylyltransferase: EW640_01055.
FMN <=> FAD. ATP + FMN <=> Diphosphate + FAD (R00161, EC 2.7.7.2). Catalysed by riboflavin kinase / FMN adenylyltransferase: EW640_01055.
2-Methoxy-6-all-trans-polyprenyl-1,4-benzoquinol <=> 5-Methoxy-2-methyl-3-(all-trans-polyprenyl)benzene-1,4-diol. S-Adenosyl-L-methionine + 2-Methoxy-6-all-trans-polyprenyl-1,4-benzoquinol <=> S-Adenosyl-L-homocysteine + 5-Methoxy-2-methyl-3-(all-trans-polyprenyl)benzene-1,4-diol (R09737, EC 2.1.1.201). Catalysed by demethylmenaquinone methyltransferase / 2-methoxy-6-polyprenyl-1,4-benzoquinol methylase: EW640_14125.
UDP-glucose <=> UDP-glucuronate. UDP-glucose + H2O + 2 NAD+ <=> UDP-glucuronate + 2 NADH + 2 H+ (R00286, EC 1.1.1.22). Catalysed by UDPglucose 6-dehydrogenase: EW640_02390.
D-Xylulose <=> D-Xylulose 5-phosphate. ATP + D-Xylulose <=> ADP + D-Xylulose 5-phosphate (R01639, EC 2.7.1.17). Catalysed by xylulokinase: EW640_09175.
trans-Cinnamate <=> cis-3-(3-Carboxyethenyl)-3,5-cyclohexadiene-1,2-diol. trans-Cinnamate + Oxygen + NADH + H+ <=> cis-3-(3-Carboxyethenyl)-3,5-cyclohexadiene-1,2-diol + NAD+ (R06783, EC 1.14.12.19). Catalysed by 3-phenylpropionate/trans-cinnamate dioxygenase ferredoxin reductase component: EW640_04350, EW640_08800; 3-phenylpropionate/trans-cinnamate dioxygenase ferredoxin component: EW640_03165.
(6Z,9Z,12Z,15Z,18Z,21Z)-Tetracosahexaenoyl-CoA => (2E,6Z,9Z,12Z,15Z,18Z,21Z)-Tetracosaheptaenoyl-CoA. (6Z,9Z,12Z,15Z,18Z,21Z)-Tetracosahexaenoyl-CoA + Oxygen <=> (2E,6Z,9Z,12Z,15Z,18Z,21Z)-Tetracosaheptaenoyl-CoA + Hydrogen peroxide (R07934, EC 1.3.3.6). Catalysed by acyl-CoA oxidase: EW640_03315.
(6Z,9Z,12Z,15Z,18Z)-Tetracosapentaenoyl-CoA => (2E,6Z,9Z,12Z,15Z,18Z)-Tetracosahexaenoyl-CoA. (6Z,9Z,12Z,15Z,18Z)-Tetracosapentaenoyl-CoA + Oxygen <=> (2E,6Z,9Z,12Z,15Z,18Z)-Tetracosahexaenoyl-CoA + Hydrogen peroxide (R07950, EC 1.3.3.6). Catalysed by acyl-CoA oxidase: EW640_03315.
N-Acetyl-L-citrulline <=> L-Citrulline. N-Acetyl-L-citrulline + H2O <=> Acetate + L-Citrulline (R09107, EC 3.5.1.16). Catalysed by acetylornithine deacetylase: EW640_11810.
Anthraniloyl-CoA <=> 2-Methylquinolin-4-ol. Anthraniloyl-CoA + 2 Malonyl-CoA <=> 2-Methylquinolin-4-ol + 3 CO2 + 3 CoA (R12049, EC 2.3.1.-). Catalysed by acyl carrier protein: EW640_04100.
Indoleglycerol phosphate <=> Indole. Indoleglycerol phosphate <=> Indole + D-Glyceraldehyde 3-phosphate (R02340, EC 4.2.1.20). Catalysed by tryptophan synthase alpha chain: EW640_02850; tryptophan synthase beta chain: trpB.
7,8-Dihydroneopterin 3'-triphosphate <=> 6-Carboxy-5,6,7,8-tetrahydropterin. 7,8-Dihydroneopterin 3'-triphosphate + H2O <=> 6-Carboxy-5,6,7,8-tetrahydropterin + Acetaldehyde + Triphosphate (R09959, EC 4.1.2.50). Catalysed by 6-pyruvoyltetrahydropterin/6-carboxytetrahydropterin synthase: EW640_11940.
Acetyl phosphate <=> Acetyl-CoA. Acetyl-CoA + Orthophosphate <=> CoA + Acetyl phosphate (R00230, EC 2.3.1.8). Catalysed by phosphate acetyltransferase: EW640_09210.
Acetate <=> Acetyl-CoA. ATP + Acetate + CoA <=> AMP + Diphosphate + Acetyl-CoA (R00235, EC 6.2.1.1). Catalysed by acetyl-CoA synthetase: EW640_10340, acs (EW640_13415).
5,10-Methylenetetrahydrofolate <=> 5-Methyltetrahydrofolate. 5-Methyltetrahydrofolate + NAD+ <=> 5,10-Methylenetetrahydrofolate + NADH + H+ (R07168, EC 1.5.1.54). Catalysed by methylenetetrahydrofolate reductase (NADH): EW640_10750.
2-Oxo-3-hydroxy-4-phosphobutanoate <=> O-Phospho-4-hydroxy-L-threonine. O-Phospho-4-hydroxy-L-threonine + 2-Oxoglutarate <=> 2-Oxo-3-hydroxy-4-phosphobutanoate + L-Glutamate (R05085, EC 2.6.1.52). Catalysed by phosphoserine aminotransferase: EW640_07725.
Pyridoxine phosphate <=> Pyridoxal phosphate. Pyridoxine phosphate + Oxygen <=> Hydrogen peroxide + Pyridoxal phosphate (R00278, EC 1.4.3.5). Catalysed by pyridoxamine 5'-phosphate oxidase: EW640_05575, pdxH (EW640_07720).
Thiamin monophosphate <=> Thiamine. Thiamin monophosphate + H2O <=> Thiamine + Orthophosphate (R02135, EC 3.1.3.100). Catalysed by ribosome biogenesis GTPase / thiamine phosphate phosphatase: rsgA (EW640_04935).
2-trans,6-trans-Farnesal <=> Farnesoic acid. 2-trans,6-trans-Farnesal + NAD+ + H2O <=> Farnesoic acid + NADH + H+ (R08146, EC 1.2.1.3). Catalysed by aldehyde dehydrogenase (NAD+): EW640_07865, EW640_08635.
3-Ureidopropionate <=> beta-Alanine. 3-Ureidopropionate + H2O <=> beta-Alanine + CO2 + Ammonia (R00905, EC 3.5.1.6). Catalysed by beta-ureidopropionase / N-carbamoyl-L-amino-acid hydrolase: EW640_08580, EW640_11990, EW640_13590.
(R)-3-Ureidoisobutyrate <=> (R)-3-Amino-2-methylpropanoate. (R)-3-Ureidoisobutyrate + H2O <=> (R)-3-Amino-2-methylpropanoate + CO2 + Ammonia (R04666, EC 3.5.1.6). Catalysed by beta-ureidopropionase / N-carbamoyl-L-amino-acid hydrolase: EW640_08580, EW640_11990, EW640_13590.
Coenzyme F420-0 <=> Coenzyme F420-1. Coenzyme F420-0 + GTP + L-Glutamate <=> Coenzyme F420-1 + GDP + Orthophosphate (R09399, EC 6.3.2.31). Catalysed by coenzyme F420-0:L-glutamate ligase / coenzyme F420-1:gamma-L-glutamate ligase: EW640_05895.
Coenzyme F420-1 <=> Coenzyme F420. Coenzyme F420-1 + GTP + L-Glutamate <=> Coenzyme F420 + GDP + Orthophosphate (R09400, EC 6.3.2.34). Catalysed by coenzyme F420-0:L-glutamate ligase / coenzyme F420-1:gamma-L-glutamate ligase: EW640_05895.
Maleic acid <=> Fumarate (R01087, EC 5.2.1.1). Catalysed by maleate isomerase: EW640_11705.
L-Threonine <=> 2-Oxobutanoate. L-Threonine <=> 2-Oxobutanoate + Ammonia (R00996, EC 4.3.1.19). Catalysed by threonine dehydratase: EW640_07620, ilvA.
N-Acetyl-D-mannosamine 6-phosphate <=> N-Acetylneuraminate 9-phosphate. N-Acetylneuraminate 9-phosphate + Orthophosphate <=> N-Acetyl-D-mannosamine 6-phosphate + Phosphoenolpyruvate + H2O (R04435, EC 2.5.1.56). Catalysed by N-acetylneuraminate synthase: EW640_07300.
Ammonia <=> L-Glutamine. ATP + L-Glutamate + Ammonia <=> ADP + Orthophosphate + L-Glutamine (R00253, EC 6.3.1.2). Catalysed by glutamine synthetase: glnA (EW640_03765), EW640_03780, EW640_13595.
Very-long-chain acyl-CoA <=> Very-long-chain alpha-carboxyacyl-CoA. ATP + Very-long-chain acyl-CoA + HCO3- <=> ADP + Orthophosphate + Very-long-chain alpha-carboxyacyl-CoA (R13256, EC 6.4.1.-). Catalysed by acetyl-CoA/propionyl-CoA/long-chain acyl-CoA carboxylase, biotin carboxylase, biotin carboxyl carrier protein: EW640_05710, EW640_08455; propionyl-CoA/long-chain acyl-CoA carboxylase carboxyl transferase subunit: EW640_06020.
(2R)-3-Sulfolactate <=> 3-Sulfopyruvate. (2R)-3-Sulfolactate + NAD+ <=> 3-Sulfopyruvate + NADH + H+ (R07136, EC 1.1.1.37). Catalysed by malate dehydrogenase: EW640_02210.
Propanoyl-CoA <=> Propenoyl-CoA. Propanoyl-CoA + Oxygen <=> Propenoyl-CoA + Hydrogen peroxide (R12356, EC 1.3.3.6). Catalysed by acyl-CoA oxidase: EW640_03315.
3-Oxopropanoate <=> Acetyl-CoA. 3-Oxopropanoate + CoA + NAD+ <=> Acetyl-CoA + CO2 + NADH + H+ (R00705, EC 1.2.1.18, 1.2.1.27). Catalysed by malonate-semialdehyde dehydrogenase (acetylating) / methylmalonate-semialdehyde dehydrogenase: EW640_11475.
3-Oxopropanoate <=> Acetyl-CoA. 3-Oxopropanoate + CoA + NADP+ <=> Acetyl-CoA + CO2 + NADPH + H+ (R00706, EC 1.2.1.18). Catalysed by malonate-semialdehyde dehydrogenase (acetylating) / methylmalonate-semialdehyde dehydrogenase: EW640_11475.
Octaketide bicyclic intermediate <=> (S)-Chiral alcohol. Octaketide bicyclic intermediate + NADPH + H+ <=> (S)-Chiral alcohol + NADP+ (R09306, EC 1.1.1.-). Catalysed by ketoreductase RED1: EW640_07450.
(S)-Chiral alcohol <=> (S)-Hemiketal (R09307). Catalysed by ketoreductase RED1: EW640_07450.
(S)-Hemiketal <=> (S)-DNPA. (S)-Hemiketal <=> (S)-DNPA + H2O (R09308, EC 4.2.1.-). Catalysed by ketoreductase RED1: EW640_07450.
2-Hydroxy-5-carboxymethylmuconate semialdehyde <=> 5-Carboxymethyl-2-hydroxymuconate. 2-Hydroxy-5-carboxymethylmuconate semialdehyde + NAD+ + H2O <=> 5-Carboxymethyl-2-hydroxymuconate + NADH + H+ (R04418, EC 1.2.1.60). Catalysed by 5-carboxymethyl-2-hydroxymuconic-semialdehyde dehydrogenase: hpaE (EW640_09475).
GTP <=> (8S)-3',8-Cyclo-7,8-dihydroguanosine 5'-triphosphate. GTP + S-Adenosyl-L-methionine + Reduced acceptor <=> (8S)-3',8-Cyclo-7,8-dihydroguanosine 5'-triphosphate + 5'-Deoxyadenosine + L-Methionine + Acceptor (R09394, EC 4.1.99.22). Catalysed by GTP 3',8-cyclase: moaA (EW640_12025).
(8S)-3',8-Cyclo-7,8-dihydroguanosine 5'-triphosphate <=> Precursor Z. (8S)-3',8-Cyclo-7,8-dihydroguanosine 5'-triphosphate + H2O <=> Precursor Z + Diphosphate (R11372, EC 4.6.1.17). Catalysed by cyclic pyranopterin monophosphate synthase: moaC (EW640_12035).
Adenylated molybdopterin <=> Molybdoenzyme molybdenum cofactor. Adenylated molybdopterin + Molybdate <=> Molybdoenzyme molybdenum cofactor + AMP + H2O (R09735, EC 2.10.1.1). Catalysed by molybdopterin molybdotransferase: EW640_12005, EW640_12030.
3-Aminopropanal <=> beta-Alanine. 3-Aminopropanal + NAD+ + H2O <=> beta-Alanine + NADH + H+ (R00904, EC 1.2.1.3). Catalysed by aldehyde dehydrogenase (NAD+): EW640_07865, EW640_08635.
8-Amino-7-(carboxyamino)nonanoate <=> Dethiobiotin. 8-Amino-7-(carboxyamino)nonanoate + ATP <=> Dethiobiotin + ADP + Orthophosphate (R12934, EC 6.3.3.3). Catalysed by dethiobiotin synthetase: bioD.
L-Glutamate + L-Cysteine <=> gamma-L-Glutamyl-L-cysteine. ATP + L-Glutamate + L-Cysteine <=> ADP + Orthophosphate + gamma-L-Glutamyl-L-cysteine (R00894, EC 6.3.2.2). Catalysed by glutamate---cysteine ligase / carboxylate-amine ligase: EW640_06870.
Decaprenol phosphate + UDP-N-acetyl-D-glucosamine <=> GlcNAc-pyrophosphoryldecaprenol. UDP-N-acetyl-D-glucosamine + Decaprenol phosphate <=> UMP + GlcNAc-pyrophosphoryldecaprenol (R12075, EC 2.7.8.35). Catalysed by UDP-GlcNAc:undecaprenyl-phosphate/decaprenyl-phosphate GlcNAc-1-phosphate transferase: EW640_04755.
1D-myo-Inositol 3-phosphate <=> myo-Inositol. 1D-myo-Inositol 3-phosphate + H2O <=> myo-Inositol + Orthophosphate (R01187, EC 3.1.3.25). Catalysed by myo-inositol-1(or 4)-monophosphatase: EW640_12230.
UDP-alpha-D-galactose <=> UDP-glucose. UDP-glucose <=> UDP-alpha-D-galactose (R00291, EC 5.1.3.2). Catalysed by UDP-glucose 4-epimerase: galE (EW640_07390).
2-Oxo-2,3-dihydrofuran-5-acetate <=> 3-Oxoadipate. 2-Oxo-2,3-dihydrofuran-5-acetate + H2O <=> 3-Oxoadipate (R02991, EC 3.1.1.24). Catalysed by 3-oxoadipate enol-lactonase / 4-carboxymuconolactone decarboxylase: EW640_05225.
1-Acyl-sn-glycerol 3-phosphate <=> Phosphatidate. Phosphatidate + CoA <=> 1-Acyl-sn-glycerol 3-phosphate + Acyl-CoA (R02241, EC 2.3.1.51). Catalysed by 1-acyl-sn-glycerol-3-phosphate acyltransferase: EW640_00630, EW640_03635.
2,5-Dioxopentanoate <=> 2-Oxoglutarate. 2,5-Dioxopentanoate + NADP+ + H2O <=> 2-Oxoglutarate + NADPH + H+ (R00264, EC 1.2.1.3). Catalysed by aldehyde dehydrogenase (NAD+): EW640_07865, EW640_08635.
(S)-1-Pyrroline-5-carboxylate <=> L-Proline. L-Proline + NAD+ <=> (S)-1-Pyrroline-5-carboxylate + NADH + H+ (R01248, EC 1.5.1.2). Catalysed by pyrroline-5-carboxylate reductase: proC.
Phosphatidate <=> CDP-diacylglycerol. CTP + Phosphatidate <=> Diphosphate + CDP-diacylglycerol (R01799, EC 2.7.7.41). Catalysed by phosphatidate cytidylyltransferase: EW640_00890.
L-Arogenate <=> L-Phenylalanine. L-Arogenate <=> L-Phenylalanine + H2O + CO2 (R00691, EC 4.2.1.51). Catalysed by prephenate dehydratase: pheA.
N-Acetyl-D-mannosamine <=> N-Acetylneuraminate. N-Acetylneuraminate + Orthophosphate <=> N-Acetyl-D-mannosamine + Phosphoenolpyruvate + H2O (R01804, EC 2.5.1.56). Catalysed by N-acetylneuraminate synthase: EW640_07300.
Starch <=> D-Glucose 1-phosphate. Starch + Orthophosphate <=> Amylose + D-Glucose 1-phosphate (R02111, EC 2.4.1.1). Catalysed by 4-alpha-glucanotransferase: EW640_04465.
D-Glucose 1-phosphate <=> D-Glucose 6-phosphate (R08639, EC 5.4.2.2). Catalysed by phosphoglucomutase: EW640_12410.
UDP-N-acetyl-D-mannosamine <=> UDP-N-acetyl-D-mannosaminouronate. UDP-N-acetyl-D-mannosamine + 2 NAD+ + H2O <=> UDP-N-acetyl-D-mannosaminouronate + 2 NADH + 2 H+ (R03317, EC 1.1.1.336). Catalysed by UDP-N-acetyl-D-mannosaminuronic acid dehydrogenase: EW640_08890.
Hexadecanoic acid <=> Palmitoyl-CoA. ATP + Hexadecanoic acid + CoA <=> AMP + Palmitoyl-CoA + Diphosphate (R01280, EC 6.2.1.3). Catalysed by long-chain-fatty-acid---CoA ligase: EW640_01610, EW640_01645, EW640_02370, EW640_14215.
D-Ribose 5-phosphate <=> 5-Phospho-alpha-D-ribose 1-diphosphate. ATP + D-Ribose 5-phosphate <=> AMP + 5-Phospho-alpha-D-ribose 1-diphosphate (R01049, EC 2.7.6.1). Catalysed by ribose-phosphate pyrophosphokinase: EW640_06305.
D-Ribose 5-phosphate + D-Glyceraldehyde 3-phosphate + L-Glutamine <=> Pyridoxal phosphate. D-Ribose 5-phosphate + D-Glyceraldehyde 3-phosphate + L-Glutamine <=> Pyridoxal phosphate + L-Glutamate + 3 H2O + Orthophosphate (R10089, EC 4.3.3.6). Catalysed by pyridoxal 5'-phosphate synthase pdxS subunit: pdxS (EW640_12690).
2-Oxoadipate <=> Glutaryl-CoA. 2-Oxoadipate + CoA + NAD+ <=> Glutaryl-CoA + CO2 + NADH + H+ (R01933, EC 1.2.1.-). Catalysed by dihydrolipoyl dehydrogenase: lpdA.
Malonyl-[acyl-carrier protein] + Hexadecanoyl-[acp] <=> 3-Oxostearoyl-[acp]. Hexadecanoyl-[acp] + Malonyl-[acyl-carrier protein] <=> 3-Oxostearoyl-[acp] + Acyl-carrier protein + CO2 (R07762, EC 2.3.1.179). Catalysed by 3-oxoacyl-[acyl-carrier-protein] synthase II: EW640_04105.
3-Oxostearoyl-[acp] <=> (3R)-3-Hydroxyoctadecanoyl-[acyl-carrier protein]. 3-Oxostearoyl-[acp] + NADPH + H+ <=> (3R)-3-Hydroxyoctadecanoyl-[acyl-carrier protein] + NADP+ (R07763, EC 1.1.1.100). Catalysed by 3-oxoacyl-[acyl-carrier protein] reductase: EW640_00585, EW640_01625, EW640_03220, EW640_03330, fabG, EW640_09535.
Octanoic acid <=> [Lipoyl-carrier protein E2]-N6-octanoyl-L-lysine. ATP + Octanoic acid + Lipoyl-carrier protein E2 <=> [Lipoyl-carrier protein E2]-N6-octanoyl-L-lysine + AMP + Diphosphate (R12429, EC 6.3.1.20). Catalysed by lipoate---protein ligase: EW640_00460.
Retinol <=> Retinal. Retinol + NAD+ <=> Retinal + NADH + H+ (R02124, EC 1.1.1.1). Catalysed by alcohol dehydrogenase, propanol-preferring: adhP (EW640_07915).
CoA <=> Acyl-carrier protein. CoA + Apo-[acyl-carrier protein] <=> Adenosine 3',5'-bisphosphate + Acyl-carrier protein (R01625, EC 2.7.8.7, 2.7.8.-). Catalysed by holo-[acyl-carrier protein] synthase: EW640_06925; 4'-phosphopantetheinyl transferase: EW640_05305.
Acetoacetyl-CoA <=> Acetoacetate. Succinyl-CoA + Acetoacetate <=> Succinate + Acetoacetyl-CoA (R00410, EC 2.8.3.5). Catalysed by 3-oxoacid CoA-transferase subunit A: EW640_05905; 3-oxoacid CoA-transferase subunit B: EW640_05910.
Acetoacetyl-CoA <=> Acetoacetate. ATP + Acetoacetate + CoA <=> AMP + Diphosphate + Acetoacetyl-CoA (R01357, EC 6.2.1.16). Catalysed by acetoacetyl-CoA synthetase: EW640_12975.
Acetoacetyl-CoA <=> (S)-3-Hydroxybutanoyl-CoA. (S)-3-Hydroxybutanoyl-CoA + NADP+ <=> Acetoacetyl-CoA + NADPH + H+ (R01976, EC 1.1.1.157). Catalysed by 3-hydroxybutyryl-CoA dehydrogenase: EW640_03600.
3-Oxopropanoate <=> beta-Alanine. beta-Alanine + 2-Oxoglutarate <=> 3-Oxopropanoate + L-Glutamate (R00908, EC 2.6.1.19, 2.6.1.55). Catalysed by 4-aminobutyrate aminotransferase / (S)-3-amino-2-methylpropionate transaminase / 5-aminovalerate transaminase: gabT; taurine---2-oxoglutarate transaminase: EW640_11480.
Propanoyl-CoA <=> Propanoyl phosphate. Propanoyl-CoA + Orthophosphate <=> Propanoyl phosphate + CoA (R00921, EC 2.3.1.8). Catalysed by phosphate acetyltransferase: EW640_09210.
Propanoyl-CoA <=> 2-Methylacetoacetyl-CoA. Propanoyl-CoA + Acetyl-CoA <=> CoA + 2-Methylacetoacetyl-CoA (R00927, EC 2.3.1.16). Catalysed by acetyl-CoA acyltransferase: EW640_01640, EW640_07480.
Propanoyl-CoA <=> Enzyme N6-(S-propyldihydrolipoyl)lysine. Propanoyl-CoA + Enzyme N6-(dihydrolipoyl)lysine <=> CoA + Enzyme N6-(S-propyldihydrolipoyl)lysine (R10998, EC 2.3.1.168). Catalysed by 2-oxoisovalerate dehydrogenase E2 component (dihydrolipoyl transacylase): EW640_09970, EW640_11210.
L-Glutamate <=> L-Glutamine. L-Glutamine + H2O <=> L-Glutamate + Ammonia (R00256, EC 3.5.1.2, 6.3.5.5). Catalysed by glutaminase: glsA (EW640_14195); carbamoyl-phosphate synthase large subunit: carB; carbamoyl-phosphate synthase small subunit: carA; phosphoribosylformylglycinamidine synthase subunit PurQ / glutaminase: purQ.
L-Glutamate <=> D-Glutamate (R00260, EC 5.1.1.3). Catalysed by glutamate racemase: EW640_12080.
L-Glutamate <=> (S)-1-Pyrroline-5-carboxylate. (S)-1-Pyrroline-5-carboxylate + NAD+ + 2 H2O <=> L-Glutamate + NADH + H+ (R00707, EC 1.2.1.88). Catalysed by RHH-type transcriptional regulator, proline utilization regulon repressor / proline dehydrogenase / delta 1-pyrroline-5-carboxylate dehydrogenase: EW640_12965.
2-Oxoglutarate <=> L-Glutamate. L-Glutamate + NAD+ + H2O <=> 2-Oxoglutarate + Ammonia + NADH + H+ (R00243, EC 1.4.1.2). Catalysed by glutamate dehydrogenase: EW640_05740.
Glyoxylate <=> 2-Hydroxy-3-oxopropanoate. 2 Glyoxylate <=> 2-Hydroxy-3-oxopropanoate + CO2 (R00013, EC 4.1.1.47). Catalysed by tartronate-semialdehyde synthase: gcl (EW640_09305).
L-erythro-4-Hydroxyglutamate <=> L-1-Pyrroline-3-hydroxy-5-carboxylate. L-1-Pyrroline-3-hydroxy-5-carboxylate + NAD+ + 2 H2O <=> L-erythro-4-Hydroxyglutamate + NADH + H+ (R04444, EC 1.2.1.88). Catalysed by RHH-type transcriptional regulator, proline utilization regulon repressor / proline dehydrogenase / delta 1-pyrroline-5-carboxylate dehydrogenase: EW640_12965.
L-erythro-4-Hydroxyglutamate <=> L-1-Pyrroline-3-hydroxy-5-carboxylate. L-1-Pyrroline-3-hydroxy-5-carboxylate + NADP+ + 2 H2O <=> L-erythro-4-Hydroxyglutamate + NADPH + H+ (R04445, EC 1.2.1.88). Catalysed by RHH-type transcriptional regulator, proline utilization regulon repressor / proline dehydrogenase / delta 1-pyrroline-5-carboxylate dehydrogenase: EW640_12965.
L-erythro-4-Hydroxyglutamate <=> L-4-Hydroxyglutamate semialdehyde. L-erythro-4-Hydroxyglutamate + NADH + H+ <=> L-4-Hydroxyglutamate semialdehyde + NAD+ + H2O (R05051, EC 1.2.1.88). Catalysed by RHH-type transcriptional regulator, proline utilization regulon repressor / proline dehydrogenase / delta 1-pyrroline-5-carboxylate dehydrogenase: EW640_12965.
Glyoxylate <=> Glycolate. Glycolate + Acceptor <=> Glyoxylate + Reduced acceptor (R00476, EC 1.1.99.14). Catalysed by glycolate dehydrogenase FAD-linked subunit: EW640_00895, EW640_08975, EW640_13090.
Pyridoxine <=> Pyridoxine phosphate. ATP + Pyridoxine <=> ADP + Pyridoxine phosphate (R01909, EC 2.7.1.35). Catalysed by pyridoxine kinase: EW640_03280.
Hydroxypyruvate <=> 2-Hydroxy-3-oxopropanoate (R01394, EC 5.3.1.22). Catalysed by hydroxypyruvate isomerase: EW640_09315.
Glycine <=> L-Threonine. L-Threonine <=> Glycine + Acetaldehyde (R00751, EC 4.1.2.48). Catalysed by threonine aldolase: EW640_01865.
Ammonia <=> Carbamoyl phosphate. ATP + Ammonia + HCO3- <=> ADP + Carbamoyl phosphate + H2O (R00150, EC 2.7.2.2). Catalysed by carbamate kinase: EW640_00500.
alpha-Aminopropiononitrile <=> Alanine. alpha-Aminopropiononitrile + 2 H2O <=> Alanine + Ammonia (R03542, EC 3.5.5.1). Catalysed by nitrilase: EW640_07665.
gamma-Amino-gamma-cyanobutanoate <=> Glutamate. gamma-Amino-gamma-cyanobutanoate + 2 H2O <=> Glutamate + Ammonia (R01887, EC 3.5.5.1). Catalysed by nitrilase: EW640_07665.
Pyruvate <=> (S)-Lactate. (S)-Lactate + 2 Ferricytochrome c <=> Pyruvate + 2 Ferrocytochrome c + 2 H+ (R00196, EC 1.1.2.3). Catalysed by L-lactate dehydrogenase (cytochrome): EW640_09520.
Acetate <=> Acetyl adenylate. ATP + Acetate <=> Diphosphate + Acetyl adenylate (R00316, EC 6.2.1.1). Catalysed by acetyl-CoA synthetase: EW640_10340, acs.
Acetyl adenylate <=> Acetyl-CoA. Acetyl adenylate + CoA <=> AMP + Acetyl-CoA (R00236, EC 6.2.1.1). Catalysed by acetyl-CoA synthetase: EW640_10340, acs.
Acetaldehyde <=> Acetate. Acetaldehyde + NAD+ + H2O <=> Acetate + NADH + H+ (R00710, EC 1.2.1.3). Catalysed by aldehyde dehydrogenase (NAD+): EW640_07865, EW640_08635.
Acetaldehyde <=> Acetate. Acetaldehyde + NADP+ + H2O <=> Acetate + NADPH + H+ (R00711, EC 1.2.1.-). Catalysed by aldehyde dehydrogenase: EW640_13135.
alpha-D-Ribose 1-methylphosphonate 5-triphosphate <=> alpha-D-Ribose 1-methylphosphonate 5-phosphate. alpha-D-Ribose 1-methylphosphonate 5-triphosphate + H2O <=> alpha-D-Ribose 1-methylphosphonate 5-phosphate + Diphosphate (R10186, EC 3.6.1.63). Catalysed by alpha-D-ribose 1-methylphosphonate 5-triphosphate diphosphatase: EW640_10530.
Pyruvate <=> Acetyl-CoA. Pyruvate + CoA + NAD+ <=> Acetyl-CoA + CO2 + NADH + H+ (R00209, EC 1.2.1.104). Catalysed by pyruvate dehydrogenase E1 component: aceE (EW640_04080), EW640_10980; dihydrolipoyl dehydrogenase: lpdA; pyruvate dehydrogenase E2 component (dihydrolipoyllysine-residue acetyltransferase): sucB (EW640_03735).
Pyruvate <=> L-Cysteine. L-Cysteine + H2O <=> Hydrogen sulfide + Pyruvate + Ammonia (R00782, EC 4.4.1.13). Catalysed by cysteine-S-conjugate beta-lyase: EW640_14510.
L-Cystine <=> Thiocysteine. L-Cystine + H2O <=> Pyruvate + Ammonia + Thiocysteine (R02408, EC 4.4.1.13). Catalysed by cysteine-S-conjugate beta-lyase: EW640_14510.
D-Alanine <=> D-Alanyl-D-alanine. ATP + 2 D-Alanine <=> ADP + Orthophosphate + D-Alanyl-D-alanine (R01150, EC 6.3.2.4). Catalysed by D-alanine-D-alanine ligase: EW640_00645, EW640_01735.
Pyruvate <=> Mercaptopyruvate. Mercaptopyruvate + Thioredoxin <=> Hydrogen sulfide + Pyruvate + Thioredoxin disulfide (R03105, EC 2.8.1.2). Catalysed by thiosulfate/3-mercaptopyruvate sulfurtransferase: EW640_05335, EW640_06850.
Pyruvate <=> Acetate. Pyruvate + Ubiquinone + H2O <=> Acetate + Ubiquinol + CO2 (R03145, EC 1.2.5.1). Catalysed by pyruvate dehydrogenase (quinone): EW640_09450.
L-Cysteine + [Enzyme]-cysteine <=> [Enzyme]-S-sulfanylcysteine. [Enzyme]-cysteine + L-Cysteine <=> [Enzyme]-S-sulfanylcysteine + L-Alanine (R07460, EC 2.8.1.7). Catalysed by cysteine desulfurase: EW640_00260.
Taurine <=> Sulfoacetaldehyde. Taurine + 2-Oxoglutarate <=> Sulfoacetaldehyde + L-Glutamate (R01684, EC 2.6.1.55). Catalysed by taurine---2-oxoglutarate transaminase: EW640_11480.
Sulfoacetaldehyde <=> Acetyl phosphate. Sulfoacetaldehyde + Orthophosphate <=> Acetyl phosphate + Sulfite (R05651, EC 2.3.3.15). Catalysed by sulfoacetaldehyde acetyltransferase: xsc (EW640_09235).
Phosphoenolpyruvate <=> Pyruvate. Nucleoside triphosphate + Pyruvate <=> NDP + Phosphoenolpyruvate (R02320, EC 2.7.1.40). Catalysed by pyruvate kinase: pyk.
2-Oxoglutarate <=> Succinyl-CoA. 2-Oxoglutarate + CoA + NAD+ <=> Succinyl-CoA + CO2 + NADH + H+ (R08549, EC 1.2.1.105). Catalysed by dihydrolipoyl dehydrogenase: lpdA; multifunctional 2-oxoglutarate metabolism enzyme: EW640_04895.
D-Glutamate <=> D-Glutamine. D-Glutamine + H2O <=> D-Glutamate + Ammonia (R01579, EC 3.5.1.2). Catalysed by glutaminase: glsA; phosphoribosylformylglycinamidine synthase subunit PurQ / glutaminase: purQ.
